One subsystem of Lactobacillus sharpeae JCM 1186 = DSM 20505 (Tjmoutinho/Lactobacillus), a genome-scale metabolic model of Lacticaseibacillus sharpeae JCM 1186 = DSM 20505: 7 reactions and 8 genes.
The model file names no subsystems; reactions are grouped by the subsystem or pathway that their identifiers have in BiGG, VMH, KEGG or MetaCyc, so a group may be only a fragment of its pathway.

- 2 Cytochrome c3+ + D-Lactate <=> Pyruvate + 2 H+ + 2 Cytochrome c2+ in the cytosol. (R)-Lactate:ferricytochrome-c 2-oxidoreductase (EC 1.1.2.4), encoded by 1291052_._5_._peg_._1251 or 1291052_._5_._peg_._1441.
- O2 + Phosphate + Pyruvate + H+ => CO2 + H2O2 + Acetylphosphate in the cytosol. Pyruvate:oxygen 2-oxidoreductase (phosphorylating) (EC 1.2.3.3), encoded by 1291052_._5_._peg_._2329.
- NAD + D-Lactate <=> NADH + Pyruvate + H+ in the cytosol. (R)-Lactate:NAD+ oxidoreductase (EC 1.1.1.28), encoded by (1291052_._5_._peg_._1251 or 1291052_._5_._peg_._1441) or (1291052_._5_._peg_._1251 or 1291052_._5_._peg_._1441).
- 2 Cytochrome c3+ + L-Lactate <=> Pyruvate + 2 H+ + 2 Cytochrome c2+ in the cytosol. (S)-Lactate:ferricytochrome-c 2-oxidoreductase (EC 1.1.2.3), encoded by 1291052_._5_._peg_._181.
- Oxaloacetate + H+ => CO2 + Pyruvate in the cytosol. oxaloacetate carboxy-lyase (pyruvate-forming) (EC 1.1.1.38, 1.1.1.40, 4.1.1.112), encoded by 1291052_._5_._peg_._852.
- NAD + L-Malate => NADH + CO2 + Pyruvate in the cytosol. (S)-malate:NAD+ oxidoreductase (decarboxylating) (EC 1.1.1.38, 1.1.1.39), encoded by 1291052_._5_._peg_._2029.
- L-Lactate <=> Formate + Acetaldehyde in the cytosol. (S)-lactate acetaldehyde-lyase (formate-forming) (EC 4.1.2.36), encoded by 1291052_._5_._peg_._1502 or 1291052_._5_._peg_._620.

Genes: 1291052_._5_._peg_._2329, 1291052_._5_._peg_._1251, 1291052_._5_._peg_._1441, 1291052_._5_._peg_._852, 1291052_._5_._peg_._181, 1291052_._5_._peg_._2029, 1291052_._5_._peg_._1502, 1291052_._5_._peg_._620

Subsystem: Pyruvate metabolism